AGORA2 Escherichia coli MS 196 1: Inositol phosphate metabolism
Organism: Escherichia coli MS 196 1
11 reactions and 10 genes.

- H2O + 1-phosphatidyl-1D-myo-inositol 3,4-bisphosphate(5-) => 1-phosphatidyl-1D-myo-inositol 3-phosphate(3-) + phosphate in the cytosol. 1-Phosphatidyl-1D-Myo-Inositol-3, 4-Bisphosphate 4-Phosphohydrolase (EC 3.1.3.66), encoded by HMPREF9551_RS07070.
- ATP + 1D-myo-inositol 1,4,5-trisphosphate(6-) => ADP + H+ + 1D-myo-inositol 1,3,4,5-tetrakisphosphate(8-) in the cytosol. Inositol-1, 4, 5-Trisphosphate 3-Kinase, encoded by WP_000570539.1 or HMPREF9551_RS17540.
- H2O + 1D-myo-inositol 1,3,4,5-tetrakisphosphate(8-) => 1D-myo-inositol 1,3,4-trisphosphate(6-) + phosphate in the cytosol. Inositol-1, 3, 4, 5-Trisphosphate 5-Phosphatase, encoded by WP_000589409.1.
- H2O + 1D-myo-inositol 1,4,5-trisphosphate(6-) => (1R,2R,3R,4R,5R,6S)-2,3,5,6-tetrahydroxy-4-(phosphonatooxy)cyclohexyl phosphate + phosphate in the cytosol. Inositol-1, 4, 5-Trisphosphate 5-Phosphatase, encoded by WP_000589409.1.
- H2O + 1D-myo-inositol 1-phosphate(2-) => myo-inositol + phosphate in the cytosol. Myo-Inositol 1-Phosphatase (EC 3.1.3.25), encoded by HMPREF9551_RS17965.
- H2O + 1D-myo-Inositol 3,4-bisphosphate => 1D-myo-inositol 3-phosphate(2-) + phosphate in the cytosol. Inositol-3, 4-Bisphosphate 4-Phosphatase (EC 3.1.3.66), encoded by HMPREF9551_RS07070.
- H2O + 1D-myo-inositol 3-phosphate(2-) => myo-inositol + phosphate in the cytosol. Myo-Inositol 3-Phosphatase (EC 3.1.3.25), encoded by HMPREF9551_RS17965.
- H2O + 1D-myo-inositol 4-phosphate(2-) => myo-inositol + phosphate in the cytosol. Myo-Inositol 4-Phosphatase (EC 3.1.3.25), encoded by HMPREF9551_RS17965.
- H2O + myo-inositol hexakisphosphate(12-) <=> myo-inositol 1,3,4,5,6-pentakisphosphate(10-) + phosphate in the cytosol. myo-Inositol-hexakisphosphate 6-phosphohydrolase, encoded by HMPREF9551_RS13465 or WP_001132955.1.
- H2O + 1-phosphatidyl-1D-myo-inositol 3,4,5-trisphosphate(7-) <=> phosphatidylinositol 4,5-bisphosphate + phosphate in the cytosol. Phosphatidylinositol-3,4,5-trisphosphate 3-phosphohydrolase, encoded by WP_000491522.1.
- ATP + 1-phosphatidyl-1D-myo-inositol 4-phosphate(3-) <=> ADP + H+ + phosphatidylinositol 4,5-bisphosphate in the cytosol. ATP:1-phosphatidyl-1D-myo-inositol-4-phosphate 5-phosphotransferase, encoded by WP_000818618.1 or WP_000193393.1.